Polycyclic aromatic hydrocarbon degradation in Bordetella avium (strain 197N)
Subsystem of Path2Models BMID000000141801, a genome-scale metabolic model of Bordetella avium (strain 197N). It holds 5 reactions and 7 genes.
The model assigns no subsystems; reactions are grouped by the KEGG pathway of their KEGG reaction, so a group may be only a fragment of its pathway. Arrows are two-way because the pipeline did not curate directions.

reaction | equation | compartment | EC | gene rule | PMID
MNXR7053_i: 4,5-Dihydroxyphthalate carboxy-lyase (3,4-dihydroxybenzoate-forming) | H(+) + 4,5-dihydroxyphthalate(2-) <=> CO(2) + 3,4-dihydroxybenzoate | intracellular | 4.1.1.55 | BAV0612 or BAV2739 or MetaCyc_GCKI_623_MONOMER or MetaCyc_GCKI_2803_MONOMER | -
MNXR4119_i: Protocatechuate:oxygen 3,4-oxidoreductase (decyclizing) | 2 H(+) + 3-carboxy-cis,cis-muconate(3-) <=> 3,4-dihydroxybenzoate + dioxygen | intracellular | 1.13.11.3 | - | -
MNXR7212_i: salicylate,NADH:oxygen oxidoreductase (1-hydroxylating, decarboxylating) | 2 H(+) + NADH(2-) + salicylate + dioxygen <=> CO(2) + catechol + H2O + NAD(+) | intracellular | 1.14.13.1 | BAV1787 or MetaCyc_GCKI_1562_MONOMER or MetaCyc_GCKI_1814_MONOMER | -
MNXR16236_i: 1-hydroxy-2-naphthoate,NADH:oxygen oxidoreductase (2-hydroxylating, decarboxylating) | 2 H(+) + NADH(2-) + 1-hydroxy-2-naphthoate + dioxygen <=> CO(2) + H2O + NAD(+) + naphthalene-1,2-diol | intracellular | 1.14.13.1, 1.14.13.135 | BAV1787 | -
MNXR41871_i: 4-Hydroxyphthalate carboxy-lyase | H(+) + 4-Hydroxyphthalate <=> CO(2) + 3-hydroxybenzoate | intracellular | 4.1.1.55 | BAV0612 or BAV2739 | -

Genes: BAV1787, MetaCyc_GCKI_1562_MONOMER, MetaCyc_GCKI_1814_MONOMER, BAV0612, BAV2739, MetaCyc_GCKI_623_MONOMER, MetaCyc_GCKI_2803_MONOMER